Organism: Homo sapiens
Category: Metabolic

Description:
A triglyceride (TG, triacylglycerol, TAG, or triacylglyceride) is an ester derived from glycerol and three fatty acids. Triglycerides are the main constituents of body fat in humans and other animals, as well as vegetable fat. They are also present in the blood to enable the bidirectional transference of adipose fat and blood glucose from the liver, and are a major component of human skin oils. (Wikipedia) De novo biosynthesis of triglycerides is also known as the phosphatidic acid pathway, and it is mainly associated with the liver and adipose tissue. All membrane-localized enzymes are coloured dark green in the image. First, dihydroxyacetone phosphate (or glycerone phosphate) from glycolysis is used by the cytosolic enzyme glycerol-3-phosphate dehydrogenase [NAD(+)] to synthesize sn-glycerol 3-phosphate. Second, the mitochondrial outer membrane enzyme glycerol-3-phosphate acyltransferase esterifies an acyl-group to the sn-1 position of sn-glycerol 3-phosphate to form 1-acyl-sn-glycerol 3-phosphate (lysophosphatidic acid or LPA). The next three steps are localized to the endoplasmic reticulum membrane. The enzyme 1-acyl-sn-glycerol-3-phosphate acyltransferase converts LPA into phosphatidic acid (1,2-diacyl-sn-glycerol 3-phosphate) by esterifying an acyl-group to the sn-2 position of the glycerol backbone. Next, magnesium-dependent phosphatidate phosphatase catalyzes the conversion of phosphatidic acid into diacylglycerol. Last, the enzyme diacylglycerol O-acyltransferase synthesizes triacylglycerol from diacylglycerol and a fatty acyl-CoA.

Proteins:
Glycerol-3-phosphate acyltransferase 1, mitochondrial (GPAM, Q9HCL2); Glycerol-3-phosphate dehydrogenase [NAD(+)], cytoplasmic (GPD1, P21695); 1-acyl-sn-glycerol-3-phosphate acyltransferase alpha (AGPAT1, Q99943); Diacylglycerol O-acyltransferase 1 (DGAT1, O75907); Phosphatidate phosphatase LPIN1 (LPIN1, Q14693)

Metabolites:
Coenzyme A; DG(14:1(9Z)/16:0/0:0); Dihydroxyacetone phosphate; Glycerol 3-phosphate; Hydrogen Ion; LPA(14:1(9Z)/0:0); Myristoleoyl-CoA; NAD; NADH; PA(14:1(9Z)/16:0); Palmityl-CoA; Phosphate; TG(14:1(9Z)/16:0/14:1(9Z)); Water

Reactions and transport:
1. NADH + Dihydroxyacetone phosphate + Hydrogen Ion => NAD + Glycerol 3-phosphate; catalyst: Glycerol-3-phosphate dehydrogenase [NAD(+)], cytoplasmic (GPD1)
2. Myristoleoyl-CoA + Glycerol 3-phosphate => Coenzyme A + LPA(14:1(9Z)/0:0); catalyst: Glycerol-3-phosphate acyltransferase 1, mitochondrial (GPAM)
3. Palmityl-CoA + LPA(14:1(9Z)/0:0) => Coenzyme A + PA(14:1(9Z)/16:0); catalyst: 1-acyl-sn-glycerol-3-phosphate acyltransferase alpha (AGPAT1)
4. Water + PA(14:1(9Z)/16:0) => Phosphate + DG(14:1(9Z)/16:0/0:0); catalyst: Phosphatidate phosphatase LPIN1 (LPIN1)
5. Myristoleoyl-CoA + DG(14:1(9Z)/16:0/0:0) => Coenzyme A + TG(14:1(9Z)/16:0/14:1(9Z)); catalyst: Diacylglycerol O-acyltransferase 1 (DGAT1)

Linked pathways:
Glycolysis via Dihydroxyacetone phosphate

References:
PMID 18238778, PMID 21873652, PMID 16214399, PMID 8944226, PMID 24549054, PMID 7772607, PMID 14702039, PMID 17974005

Pathway: De Novo Triacylglycerol Biosynthesis TG(14:1(9Z)/16:0/14:1(9Z)) (SMP0020679, PW021554)